iCW773_fewerdemands_psilocybin - Copy (27410/group-assignment-2021-Group-13-Psilocybin-production-in-Corynebacterium-glutamicum): Oxidative Phosphorylation
Organism: Corynebacterium glutamicum ATCC 13032
37 reactions and 30 genes.
The model file names no subsystems; reactions are grouped by the subsystem or pathway that their identifiers have in BiGG, VMH, KEGG or MetaCyc, so a group may be only a fragment of its pathway.

- ADP [cytosol] + 4 H+ [extracellular space] + Phosphate [cytosol] <-> ATP [cytosol] + H2O [cytosol] + 3 H+ [cytosol]. ATP synthase (four protons for one ATP) (EC 3.6.3.14), encoded by cg1362 and cg1362 and cg1364 and cg1365 and cg1366 and cg1367 and cg1368 and cg1369.
- ATP + CoA + L_Carnitine -> ADP + L-Carnitinyl-CoA + Phosphate in the cytosol. Carnitine-CoA Ligase, encoded by cg1353. Closed in the default model.
- ATP + CoA + D_Carnitine -> ADP + D-carnitinyl-CoA + Phosphate in the cytosol. D_Carnitine-CoA Ligase, encoded by cg1353. Closed in the default model.
- ATP + CoA + crotonobetaine -> ADP + Crotonobetainyl-CoA + Phosphate in the cytosol. Crotonobetaine-CoA Ligase, encoded by cg1353. Closed in the default model.
- 2 H+ [cytosol] + 0.5 O2 [cytosol] + UbiquinoL_8 [cytosol] -> H2O [cytosol] + 2 H+ [extracellular space] + Ubiquinone-8 [cytosol]. cytochrome oxidase bd (ubiquinoL_8: 2 protons), encoded by cg2406 and cg2409 and cg2780.
- 4 H+ [cytosol] + 0.5 O2 [cytosol] + UbiquinoL_8 [cytosol] -> H2O [cytosol] + 4 H+ [extracellular space] + Ubiquinone-8 [cytosol]. cytochrome oxidase bo3 (ubiquinoL_8: 4 protons), encoded by cg2406 and cg2409 and cg2780.
- Formate [extracellular space] + 2 H+ [cytosol] + Ubiquinone-8 [cytosol] -> CO2 [cytosol] + H+ [extracellular space] + UbiquinoL_8 [cytosol]. formate dehydrogenase (quinone-8), encoded by cg0616 or cg0618. Closed in the default model.
- Glycerol 3-phosphate + Ubiquinone-8 -> Dihydroxyacetone phosphate + UbiquinoL_8 in the cytosol. glyceroL_3-phosphate dehydrogenase (ubiquinone-8), encoded by cg1853.
- H2 [cytosol] + 2 H+ [cytosol] + Ubiquinone-8 [cytosol] -> 2 H+ [extracellular space] + UbiquinoL_8 [cytosol]. hydrogenase (ubiquinone-8: 2 protons), no gene assigned. Closed in the default model.
- D_Lactate + Ubiquinone-8 -> Pyruvate + UbiquinoL_8 in the cytosol. D_lactate dehydrogenase, encoded by cg1027.
- H2O + Pyruvate + Ubiquinone-8 -> Acetate + CO2 + UbiquinoL_8 in the cytosol. pyruvate oxidase, encoded by cg2891.
- 4 H+ [cytosol] + NADH [cytosol] + Ubiquinone-8 [cytosol] -> 3 H+ [extracellular space] + NAD+ [cytosol] + UbiquinoL_8 [cytosol]. NADH dehydrogenase (ubiquinone-8 & 3 protons) (EC 1.6.5.3), encoded by cg0326.
- H+ + NADH + Ubiquinone-8 -> NAD+ + UbiquinoL_8 in the cytosol. NADH dehydrogenase (ubiquinone-8 ), encoded by cg0404.
- H+ + NADPH + Ubiquinone-8 -> NADP+ + UbiquinoL_8 in the cytosol. NADPH Quinone Reductase (Ubiquinone-8), encoded by cg1771 or cg2795 or cg3332 or cg0251.
- 2 H+ [cytosol] + Nitrate [cytosol] + UbiquinoL_8 [cytosol] -> H2O [cytosol] + 2 H+ [extracellular space] + Nitrite [cytosol] + Ubiquinone-8 [cytosol]. Nitrate reductase (UbiquinoL_8), encoded by cg1341 and cg1342 and cg1343 and cg1344. Closed in the default model.
- 5 H+ + 3 NADH + Nitrite -> 2 H2O + 3 NAD+ + Ammonium in the cytosol. nitrite Reductase (NADH) (EC 1.7.1.15, 1.7.1.4), no gene assigned. Closed in the default model.
- Ubiquinone-8 + Succinate -> Fumarate + UbiquinoL_8 in the cytosol. succinate dehydrogenase (irreversible), no gene assigned.
- H+ + NADPH + Oxidized thioredoxin -> NADP+ + Reduced thioredoxin in the cytosol. thioredoxin reductase (NADPH) (EC 1.6.4.5, 1.8.1.9), encoded by cg3422 and cg3299.
- L_Lactate + Ubiquinone-8 -> Pyruvate + UbiquinoL_8 in the cytosol. L_Lactate dehydrogenase (ubiquinone) (EC 1.1.2.3), encoded by cg3227.
- 2 H+ [cytosol] + Menaquinol 8 [cytosol] + 0.5 O2 [cytosol] -> H2O [cytosol] + 2 H+ [extracellular space] + Menaquinone 8 [cytosol]. cytochrome oxidase bd (menaquinoL_8: 2 protons), encoded by cg2406 and cg2409 and cg2780.
- Formate [extracellular space] + 2 H+ [cytosol] + Menaquinone 8 [cytosol] -> CO2 [cytosol] + H+ [extracellular space] + Menaquinol 8 [cytosol]. Formate Dehydrogenase (menaquinone-8), encoded by cg0616 or cg0618. Closed in the default model.
- Dimethyl sulfoxide [extracellular space] + Menaquinol 8 [cytosol] -> Dimethyl sulfide [extracellular space] + H2O [extracellular space] + Menaquinone 8 [cytosol]. Dimethyl sulfoxide reductase (Menaquinol 8), no gene assigned. Closed in the default model.
- Glycerol 3-phosphate + Menaquinone 8 -> Dihydroxyacetone phosphate + Menaquinol 8 in the cytosol. glyceroL_3-phosphate dehydrogenase (menaquinone-8), no gene assigned.
- 2 H+ [cytosol] + Menaquinol 8 [cytosol] + Nitrate [cytosol] -> H2O [cytosol] + 2 H+ [extracellular space] + Menaquinone 8 [cytosol] + Nitrite [cytosol]. Nitrate reductase (MenaquinoL_8), no gene assigned. Closed in the default model.
- H2 [cytosol] + 2 H+ [cytosol] + Menaquinone 8 [cytosol] -> 2 H+ [extracellular space] + Menaquinol 8 [cytosol]. Hydrogenase (menaquinone8: 2 protons), no gene assigned. Closed in the default model.
- H+ [extracellular space] + Menaquinol 8 [cytosol] + Trimethylamine N-oxide [extracellular space] -> H2O [extracellular space] + Menaquinone 8 [cytosol] + trimethylamine [extracellular space]. Trimethylamine N-oxide reductase (menaquinol 8), no gene assigned. Closed in the default model.
- H+ + Menaquinone 8 + NADH -> Menaquinol 8 + NAD+ in the cytosol. NADH dehydrogenase (menaquinone-8 & 0 protons), encoded by cg1656.
- 4 H+ [cytosol] + Menaquinone 8 [cytosol] + NADH [cytosol] -> 3 H+ [extracellular space] + Menaquinol 8 [cytosol] + NAD+ [cytosol]. NADH dehydrogenase (menaquinone-8 & 3 protons) (EC 1.6.5.3), encoded by cg0326.
- H+ + Menaquinone 8 + NADPH -> Menaquinol 8 + NADP+ in the cytosol. NADPH Quinone Reductase (Menaquinone-8), encoded by cg1771 or cg2795 or cg3332 or cg0251.
- L_Lactate + Menaquinone 8 -> Menaquinol 8 + Pyruvate in the cytosol. L_Lactate dehydrogenase (menaquinone) (EC 1.1.2.3), encoded by cg3227.
- 2_Demethylmenaquinol 8 [cytosol] + Dimethyl sulfoxide [extracellular space] -> 2_Demethylmenaquinone 8 [cytosol] + Dimethyl sulfide [extracellular space] + H2O [extracellular space]. Dimethyl sulfoxide reductase (Demethylmenaquinol 8), no gene assigned. Closed in the default model.
- 2_Demethylmenaquinone 8 + Glycerol 3-phosphate -> 2_Demethylmenaquinol 8 + Dihydroxyacetone phosphate in the cytosol. glyceroL_3-phosphate dehydrogenase (demethylmenaquinone-8) (EC 1.1.99.5), no gene assigned.
- 2_Demethylmenaquinol 8 [cytosol] + H+ [extracellular space] + Trimethylamine N-oxide [extracellular space] -> 2_Demethylmenaquinone 8 [cytosol] + H2O [extracellular space] + trimethylamine [extracellular space]. Trimethylamine N-oxide reductase (demethylmenaquinol 8), no gene assigned. Closed in the default model.
- 2_Demethylmenaquinone 8 [cytosol] + H2 [cytosol] + 2 H+ [cytosol] -> 2_Demethylmenaquinol 8 [cytosol] + 2 H+ [extracellular space]. Hydrogenase (Demethylmenaquinone-8: 2 protons) (EC 1.18.99.1), no gene assigned. Closed in the default model.
- 2_Demethylmenaquinone 8 [cytosol] + 4 H+ [cytosol] + NADH [cytosol] -> 2_Demethylmenaquinol 8 [cytosol] + 3 H+ [extracellular space] + NAD+ [cytosol]. NADH dehydrogenase (demethylmenaquinone-8 & 3 protons) (EC 1.6.5.3), encoded by cg0326.
- 2_Demethylmenaquinone 8 + H+ + NADH -> 2_Demethylmenaquinol 8 + NAD+ in the cytosol. NADH dehydrogenase (demethylmenaquinone-8 & 0 protons), no gene assigned.
- 2_Demethylmenaquinone 8 + H+ + NADPH -> 2_Demethylmenaquinol 8 + NADP+ in the cytosol. NADPH Quinone Reductase (2_Demethylmenaquinone-8), encoded by cg1771 or cg2795 or cg3332 or cg0251.

Genes: cg1362, cg1364, cg1365, cg1366, cg1367, cg1368, cg1369, cg1353, cg2406, cg2409, cg2780, cg0616, cg0618, cg1853, cg1027, cg1656, cg0326, cg0404, cg1771, cg2795, cg3332, cg0251, cg1341, cg1342, cg1343, cg1344, cg2891, cg3422, cg3299, cg3227